photorespiration II in an organism or community that the file does not name
Subsystem of MAG9 (Sahak212/metabolic_models), a genome-scale metabolic model of an organism or community that the file does not name. It holds 7 reactions and 6 genes.

- NAD + Glycolate => H+ + Glyoxalate + NADH in the cytosol. Glycolate:NAD+ oxidoreductase (EC 1.1.1.29), encoded by contig_64_pilon_pilon_421704_420127. KEGG R00717; MetaNetX MNXR100331.
- Glyoxalate + L-Serine <=> Glycine + Hydroxypyruvate in the cytosol. L-Serine:glyoxylate aminotransferase (EC 2.6.1.45), encoded by contig_64_pilon_pilon_422881_421793. KEGG R00588; MetaNetX MNXR104361.
- H2O + Glycine + 5-10-Methylenetetrahydrofolate <=> L-Serine + Tetrahydrofolate in the cytosol. 5,10-Methylenetetrahydrofolate:glycine hydroxymethyltransferase (EC 2.1.2.1), encoded by contig_64_pilon_pilon_304533_303289. KEGG R00945; MetaNetX MNXR100142.
- L-Serine + H4MPT => H2O + Glycine + 5,10-Methylenetetrahydromethanopterin in the cytosol. 5,10-methylenetetrahydromethanopterin:glycine hydroxymethyltransferase (EC 2.1.2.1), encoded by contig_64_pilon_pilon_304533_303289. Closed in the default model.
- NAD + Glycerate <=> H+ + NADH + Hydroxypyruvate in the cytosol. D-Glycerate:NAD+ 2-oxidoreductase (EC 1.1.1.29), encoded by contig_64_pilon_pilon_421704_420127. KEGG R01388; MetaNetX MNXR100325.
- ATP + Glycerate => H+ + ADP + 2-Phospho-D-glycerate in the cytosol. ATP:(R)-glycerate 2-phosphotransferase (EC 2.7.1.31), encoded by contig_422_pilon_pilon_79319_80602 or scaffold_413_pilon_pilon_24909_23791. KEGG R08572; MetaNetX MNXR100329.
- 2-Phospho-D-glycerate <=> 3-Phosphoglycerate in the cytosol. 2-Phospho-D-glycerate 2,3-phosphomutase (EC 5.4.2.12), encoded by contig_201_pilon_pilon_209530_211056. KEGG R01518; MetaNetX MNXR102547.

Genes: contig_64_pilon_pilon_422881_421793, contig_64_pilon_pilon_421704_420127, contig_64_pilon_pilon_304533_303289, contig_201_pilon_pilon_209530_211056, contig_422_pilon_pilon_79319_80602, scaffold_413_pilon_pilon_24909_23791